One subsystem of 1267754.3 (emmamglass/Bacterial_Pathogens_GENRE_Database), a genome-scale metabolic model of Corynebacterium urealyticum DSM 7111: 8 reactions and 10 genes.
The model file names no subsystems; reactions are grouped by the subsystem or pathway that their identifiers have in BiGG, VMH, KEGG or MetaCyc, so a group may be only a fragment of its pathway.
Gene identifiers with a prefix, such as cua:CU7111_1210, appear to be sequence matches in KEGG and can belong to other species.

1. Hexokinase, EC 2.7.1.1, 2.7.1.2
   D-Glucose + ATP <-> D-glucose-6-phosphate + ADP + H+  (cytosol)
   Genes: cua:CU7111_1210

2. Dttp:Alpha-D-Glucose-1-Phosphate Thymidylyltransferase, EC 2.7.7.24
   Glucose-1-phosphate + TTP <-> dTDPglucose + PPi  (cytosol)
   Genes: cur:cu0241 or xyl:ET495_09035

3. Dtdp-Glucose 4,6-Dehydratase, EC 4.2.1.46
   dTDPglucose -> dTDP-4-oxo-6-deoxy-D-glucose + H2O  (cytosol)
   Genes: cua:CU7111_0243

4. dTDP-4-dehydro-6-deoxy-D-glucose 3,5-epimerase, EC 5.1.3.13
   dTDP-4-oxo-6-deoxy-D-glucose <-> dTDP-4-oxo-L-rhamnose  (cytosol)
   Genes: cua:CU7111_0245

5. Dtdp-4-Dehydrorhamnose Reductase, EC 1.1.1.133
   dTDP-4-oxo-L-rhamnose + NADPH + H+ <-> dTDP-rhamnose + NADP  (cytosol)
   Genes: cua:CU7111_0462

6. ATP:streptomycin 6-phosphotransferase, EC 2.7.1.72
   Streptomycin + ATP <-> Streptomycin 6-phosphate + ADP + H+  (cytosol)
   Genes: pput:L483_16475

7. 1D-myo-inositol-3-phosphate lyase (isomerizing), EC 5.5.1.4
   6-O-phosphonato-alpha-D-glucopyranose -> Inositol 3-phosphate  (cytosol)
   Genes: cur:cu1992

8. Myo-Inositol-1(Or 4)-Monophosphatase, EC 3.1.3.25
   Inositol 3-phosphate + H2O -> Phosphate + L-Inositol  (cytosol)
   Genes: cua:CU7111_0889 or cur:cu1170

Genes: cua:CU7111_1210, cua:CU7111_0462, cur:cu0241, xyl:ET495_09035, cua:CU7111_0243, cua:CU7111_0889, cur:cu1170, pput:L483_16475, cur:cu1992, cua:CU7111_0245

Subsystem: Streptomycin biosynthesis